# Cardiolipin Biosynthesis CL(i-13:0/i-16:0/17:0/a-21:0) (PW602593)

Organism: Bos taurus
Category: Metabolic
Propagated by homology from PW459241

## Reactions among these elements
1. Dihydroxyacetone phosphate + NADH => Glycerol 3-phosphate + NAD; catalysed by Glycerol-3-phosphate dehydrogenase [NAD(+)], cytoplasmic (GPD1)
2. Isotridecanoyl-CoA + Glycerol 3-phosphate => Coenzyme A + LysoPA(i-13:0/0:0); catalysed by Glycerol-3-phosphate acyltransferase
3. LysoPA(i-13:0/0:0) + Isohexadecanoyl-CoA => PA(i-13:0/i-16:0) + Coenzyme A; catalysed by 1-Acyl-sn-glycerol-3-phosphate acyltransferase epsilon
4. Cytidine triphosphate + PA(i-13:0/i-16:0) => Pyrophosphate + CDP-DG(i-13:0/i-16:0); catalysed by Phosphatidate cytidylyltransferase 2
5. CDP-DG(i-13:0/i-16:0) + Glycerol 3-phosphate => PGP(i-13:0/i-16:0) + Cytidine monophosphate; catalysed by CDP-diacylglycerol--glycerol-3-phosphate 3-phosphatidyltransferase, mitochondrial

## Proteins
Glycerol-3-phosphate dehydrogenase [NAD(+)], cytoplasmic (GPD1, Q5EA88); Glycerol-3-phosphate dehydrogenase [NAD(+)], cytoplasmic (GPD1, Q2HJE6); Phosphatidate cytidylyltransferase 2 (CDS2, A0JNC1); CDP-diacylglycerol--glycerol-3-phosphate 3-phosphatidyltransferase, mitochondrial (PGS1, Q2KJ28); Glycerol-3-phosphate acyltransferase; 1-Acyl-sn-glycerol-3-phosphate acyltransferase epsilon; Phosphatidylglycerophosphatase and protein-tyrosine phosphatase 1; Cardiolipin synthase

## Genes in the diagram
GPAM, AGPAT4, PTPMT1, CRLS1

## Metabolites
CDP-DG(i-13:0/i-16:0); Coenzyme A; Cytidine monophosphate; Cytidine triphosphate; Dihydroxyacetone phosphate; Glycerol 3-phosphate; Hydrogen Ion; Isohexadecanoyl-CoA; Isotridecanoyl-CoA; LysoPA(i-13:0/0:0); NAD; NADH; PA(i-13:0/i-16:0); PG(16:0/16:0); PGP(i-13:0/i-16:0); Phosphate; Pyrophosphate; Water

## Description
Cardiolipin (CL) is an important component of the inner mitochondrial membrane where it constitutes about 20% of the total lipid composition. It is essential for the optimal function of numerous enzymes that are involved in mitochondrial energy metabolism (Wikipedia). Cardiolipin biosynthesis occurs mainly in the mitochondria, but there also exists an alternative synthesis route for CDP-diacylglycerol that takes place in the endoplasmic reticulum. This second route may supplement this pathway. All membrane-localized enzymes are coloured dark green in the image. First, dihydroxyacetone phosphate (or glycerone phosphate) from glycolysis is used by the cytosolic enzyme glycerol-3-phosphate dehydrogenase [NAD(+)] to synthesize sn-glycerol 3-phosphate. Second, the mitochondrial outer membrane enzyme glycerol-3-phosphate acyltransferase esterifies an acyl-group to the sn-1 position of sn-glycerol 3-phosphate to form 1-acyl-sn-glycerol 3-phosphate (lysophosphatidic acid or LPA). Third, the enzyme 1-acyl-sn-glycerol-3-phosphate acyltransferase converts LPA into phosphatidic acid (PA or 1,2-diacyl-sn-glycerol 3-phosphate) by esterifying an acyl-group to the sn-2 position of the glycerol backbone. PA is then transferred to the inner mitochondrial membrane to continue cardiolipin synthesis. Fourth, magnesium-dependent phosphatidate cytidylyltransferase catalyzes the conversion of PA into CDP-diacylglycerol. Fifth, CDP-diacylglycerol--glycerol-3-phosphate 3-phosphatidyltransferase synthesizes phosphatidylglycerophosphate (PGP). Sixth, phosphatidylglycerophosphatase and protein-tyrosine phosphatase dephosphorylates PGP to form phosphatidylglycerol (PG). Last, cardiolipin synthase catalyzes the synthesis of cardiolipin by transferring a phosphatidyl group from a second CDP-diacylglycerol to PG. It requires a divalent metal cation cofactor.